One subsystem of The Consensus Genome-Scale Metabolic Model of Yeast (hongzhonglu/digital_cell_course), a genome-scale metabolic model of Saccharomyces cerevisiae S288C: 7 reactions and 3 genes.

1. 4-hydroxy-L-threonine synthase, EC 4.2.3.1
   4-(phosphonooxy)-L-threonine + H2O -> 4-hydroxy-L-threonine + phosphate  (cytoplasm)
   Genes: THR4 [YCR053W]
   Evidence: PMID 8082795

2. pyridoxamine 5'-phosphate oxidase, EC 1.4.3.5
   H2O + oxygen + pyridoxamine 5'-phosphate -> ammonium + hydrogen peroxide + pyridoxal 5'-phosphate  (cytoplasm)
   Genes: PDX3 [YBR035C]

3. pyridoxine 5'-phosphate oxidase, EC 1.4.3.5
   oxygen + pyridoxine 5'-phosphate -> hydrogen peroxide + pyridoxal 5'-phosphate  (cytoplasm)
   Genes: PDX3 [YBR035C]
   Note: rxnDirection curated (PR #227)

4. pyridoxine oxidase, EC 1.4.3.5
   oxygen + pyridoxine -> hydrogen peroxide + pyridoxal  (cytoplasm)
   Genes: PDX3 [YBR035C]

5. pyridoxal oxidase, EC 1.4.3.5
   ammonium + 2 H2O + 0.5 oxygen + pyridoxal -> 2 hydrogen peroxide + pyridoxamine  (cytoplasm)
   Genes: PDX3 [YBR035C]

6. Pyridoxine:NADP+ 4-oxidoreductase, EC 1.1.1.65
   NADP(+) + pyridoxine <-> H+ + NADPH + pyridoxal  (cytoplasm)
   Genes: YPR127W
   Note: added after new annotation (PR #142)

7. pyridoxamine phosphatase
   H2O + pyridoxamine 5'-phosphate -> phosphate + pyridoxamine  (cytoplasm)

Subsystem: Vitamin b6 metabolism